beta-Alanine metabolism in Cereibacter sphaeroides
Subsystem of Rhodobacter sphaeroides 265 (YiannisVasilas/Project), a genome-scale metabolic model of Cereibacter sphaeroides. It holds 8 reactions and 34 genes.
The model file names no subsystems; reactions are grouped by the subsystem or pathway that their identifiers have in BiGG, VMH, KEGG or MetaCyc, so a group may be only a fragment of its pathway.

1. aminotransferase (RXN0023), EC 2.6.1.19
   2-Oxoglutarate + beta-Alanine <=> L-Glutamate + 3-Oxopropanoate  (cytosol)
   Genes: 115_46 or 79_40 or 109_9 or 72_53 or 88_32 or 127_145

2. methylmalonate-semialdehyde dehydrogenase (RXN0692), EC 1.2.1.27
   NAD + CoA + 3-Oxopropanoate => NADH + CO2 + Acetyl-CoA  (cytosol)
   Genes: 69_15 or 116_5 or 40_33 or 42_13 or 109_10 or 85_13 or 83_13 or 136_10 or 133_82 or 133_40 or 107_40 or 79_33

3. methylmalonyl-CoA carboxy-lyase (RXN0689), EC 4.1.1.9
   Malyl-CoA <=> Acetyl-CoA + Glyoxylate  (cytosol)

4. 3-Oxopropanoate:NAD+ oxidoreductase (RXN1716), EC 1.2.1.15
   H2O + NAD + 3-Oxopropanoate <=> NADH + 2 H + Malonate  (cytosol)

5. Acyl-CoA dehydrogenase (RXN0258), EC 1.3.99.3
   FAD + Propanoyl-CoA <=> FADH2 + Propenoyl-CoA  (cytosol)

6. enoyl-CoA hydratase (RXN0312), EC 4.2.1.17
   3-Hydroxypropionyl-CoA <=> H2O + Propenoyl-CoA  (cytosol)
   Genes: 111_91 or 79_15 or 74_27 or 74_28 or 111_213 or 10_24 or 113_90 or 113_72 or 103_1 or 107_89 or 109_8 or 71_21 or 127_113 or 127_52

7. pantoate--beta-alanine ligase (RXN0525), EC 6.3.2.1
   ATP + beta-Alanine + (R)-Pantoate <=> Diphosphate + AMP + H + Pantothenate  (cytosol)
   Genes: 138_4 or 138_8

8. 3-Hydroxypropionyl-CoA hydrolase (RXN1774), EC 3.1.2.4
   CoA + H + 3-Hydroxypropanoate <=> H2O + 3-Hydroxypropionyl-CoA  (cytosol)
   Genes: 71_21 or 10_24